NL_bin_34_pep (JianfengLiu1/Biohydrogen_GEMs_iMeta): Selenoamino acid metabolism
Organism: an organism or community that the file does not name
6 reactions and 3 genes.
The model file names no subsystems; reactions are grouped by the subsystem or pathway that their identifiers have in BiGG, VMH, KEGG or MetaCyc, so a group may be only a fragment of its pathway.

- H2O + Se-Adenosylselenohomocysteine → Adenosine + Selenohomocysteine in the cytosol. Se-Adenosylselenohomocysteine hydrolase (EC 3.3.1.1), encoded by NL_bin_34_GM001882.
- H2O + Se-Adenosylselenohomocysteine ⇌ Adenosine + Selenohomocysteine in the cytosol. Se-Adenosylselenohomocysteine hydrolase (EC 3.3.1.1), no gene assigned.
- ATP + H+ + Selenate → Adenylylselenate + Diphosphate in the cytosol. Selenate adenylyltransferase (EC 2.7.7.4), encoded by NL_bin_34_GM000595.
- Adenylylselenate + ATP → 3'-Phosphoadenylylselenate + ADP + H+ in the cytosol. Adenylyl-selenate kinase (EC 2.7.1.25), encoded by NL_bin_34_GM000595.
- O-Acetyl-L-serine + Selenide → Acetate + Selenocysteine in the cytosol. O3-Acetyl-L-serine acetate-lyase (adding hydrogen sulfide), cytosol (EC 2.5.1.47), no gene assigned.
- NADPH + Selenocysteine → L-Alanine + NADP+ + Selenide in the cytosol. Selenocysteine lyase (nadph), encoded by NL_bin_34_GM001994.

Genes: NL_bin_34_GM000595, NL_bin_34_GM001882, NL_bin_34_GM001994